A KEGG organism pathway
Organism: Salmonella enterica subsp. enterica serovar Typhi CT18 (Prokaryotes > Bacteria > Enterobacteria > Salmonella)
The steps and any description are KEGG's general ones. This genome's genes are matched to them by orthology.

## Reaction sequence 1
1) D-Glucose 1-phosphate => dTDP-glucose. dTTP + D-Glucose 1-phosphate <=> Diphosphate + dTDP-glucose (R02328, EC 2.7.7.24). Catalysed by glucose-1-phosphate thymidylyltransferase: rfbA (STY2305), rffH (STY3632).
2) dTDP-glucose => dTDP-4-oxo-6-deoxy-D-glucose. dTDP-glucose <=> dTDP-4-oxo-6-deoxy-D-glucose + H2O (R06513, EC 4.2.1.46). Catalysed by dTDP-glucose 4,6-dehydratase: rfbB (STY2307), rffG (STY3633).
3) dTDP-4-oxo-6-deoxy-D-glucose <=> dTDP-4-dehydro-beta-L-rhamnose (R06514, EC 5.1.3.13). Catalysed by dTDP-4-dehydrorhamnose 3,5-epimerase: rfbC (STY2304).
4) dTDP-4-dehydro-beta-L-rhamnose => dTDP-L-rhamnose. dTDP-L-rhamnose + NADP+ <=> dTDP-4-dehydro-beta-L-rhamnose + NADPH + H+ (R02777, EC 1.1.1.133). Catalysed by dTDP-4-dehydrorhamnose reductase: rfbD (STY2306).

## Compounds on the reference map, across all species
D-Glucose 1-phosphate; dTDP-4-dehydro-beta-L-rhamnose; dTDP-glucose; dTDP-6-deoxy-beta-L-talose; dTDP-L-rhamnose; dTDP-4-amino-4,6-dideoxy-D-glucose; dTDP-D-glucuronate; dTDP-3,4-dioxo-2,6-dideoxy-D-glucose; dTDP-D-fucose; dTDP-4-dimethylamino-4,6-dideoxy-5-C-methyl-D-allose; dTDP-4-oxo-5-C-methyl-L-rhamnose; dTDP-4-amino-4,6-dideoxy-5-C-methyl-D-allose; dTDP-4-oxo-6-deoxy-D-glucose; dTDP-3-oxo-6-deoxy-D-glucose; dTDP-3-oxo-4,6-dideoxy-D-glucose; dTDP-3-amino-3,4,6-trideoxy-D-glucose; dTDP-D-desosamine; dTDP-6-deoxy-D-allose; dTDP-3-methyl-4-oxo-2,6-dideoxy-L-allose; dTDP-L-mycarose; Maltol; dTDP-L-megosamine; dTDP-L-olivose; dTDP-L-oleandrose; dTDP-4-oxo-2,6-dideoxy-D-glucose; dTDP-3-amino-3,6-dideoxy-D-glucose; dTDP-4-oxo-6-deoxy-D-allose; dTDP-4-oxo-2,6-dideoxy-L-mannose; dTDP-4-oxo-2,6-dideoxy-D-allose; dTDP-D-mycaminose; dTDP-3-amino-2,3,6-trideoxy-4-keto-D-glucose; dTDP-5-dimethyl-L-lyxose; dTDP-3-oxo-2,6-dideoxy-D-glucose; dTDP-2,6-dideoxy-D-kanosamine; dTDP-D-angolosamine; dTDP-4-oxo-2,3,6-trideoxy-D-glucose; dTDP-4-amino-2,3,4,6-tetradeoxy-D-glucose; dTDP-D-forosamine; dTDP-3-methyl-4-oxo-2,6-dideoxy-D-glucose; dTDP-3-amino-3,6-dideoxy-alpha-D-galactopyranose; dTDP-3-dimethylamino-3,6-dideoxy-alpha-D-galactopyranose; dTDP-3-dehydro-6-deoxy-alpha-D-galactopyranose; dTDP-3-acetamido-3,6-dideoxy-alpha-D-galactopyranose; dTDP-alpha-D-fucofuranose; dTDP-3-O-methyl-4-oxo-2,6-dideoxy-L-mannose; dTDP-3-N,N-dimethylamino-2,3,6-trideoxy-4-keto-D-glucose; dTDP-3-N,N-dimethylamino-4-oxo-2,3,6-trideoxy-L-allose; dTDP-4-hydroxyamino-4,6-dideoxy-alpha-D-glucose; dTDP-4-deoxy-4-thio-alpha-D-digitoxose; dTDP-3-O-methyl-beta-L-rhamnose; dTDP-4-oxo-alpha-D-xylose; dTDP-4-oxo-2-deoxy-alpha-D-pentos-2-ene; dTDP-4-oxo-2-deoxy-beta-L-xylose; dTDP-4-amino-2,4-dideoxy-beta-L-xylose; dTDP-4-methylamino-2,4-dideoxy-beta-L-xylose; dTDP-4-ethylamino-3-O-methyl-2,4-dideoxy-L-threo-pentopyranose; dTDP-3-methyl-4-oxo-alpha-D-ribopyranose; dTDP-madurosamine

The pathway described above: Polyketide sugar unit biosynthesis - Salmonella enterica subsp. enterica serovar Typhi CT18
KEGG pathway sty00523
Class: Metabolism > Metabolism of terpenoids and polyketides

## Modules complete in this genome
  dTDP-L-Rha biosynthesis, Glc-1P => dTDP-L-Rha (M00793)

## Related pathways
  Novobiocin biosynthesis; Amino sugar and nucleotide sugar metabolism; Streptomycin biosynthesis
